One subsystem of Path2Models BMID000000142210, a genome-scale metabolic model of Pantoea ananatis (strain AJ13355): 3 reactions and 2 genes.
The model assigns no subsystems; reactions are grouped by the KEGG pathway of their KEGG reaction, so a group may be only a fragment of its pathway. Arrows are two-way because the pipeline did not curate directions.

1. Digalactosylceramide galactohydrolase, EC 3.2.1.22
   H2O + lactosyl-N-acylsphingosine ⇌ D-galactosyl-N-acylsphingosine + D-galactopyranose  (intracellular)
   Genes: PAJ_2459
   KEGG R04019, R06094

2. R06099, EC 3.2.1.23
   H2O + lactosyl-N-acylsphingosine ⇌ beta-D-glucosyl-(1<->1)-ceramide + D-galactopyranose  (intracellular)
   Genes: PAJ_3490
   KEGG R03355, R06099

3. UDP-galactose:beta-D-glucosyl-(1<->1)-ceramide beta-1,4-galactosyltransferase, EC 2.4.1.274, 2.4.1.275
   H(+) + UDP + lactosyl-N-acylsphingosine ⇌ beta-D-glucosyl-(1<->1)-ceramide + UDP-alpha-D-galactose  (intracellular)
   Genes: PAJ_3490
   KEGG R03354, R06276

Subsystem: Sphingolipid metabolism